One subsystem of B_wexlerae (DriesClose/Validation-PaRMMoSaHN), a genome-scale metabolic model of an organism or community that the file does not name: 19 reactions and 9 genes.

- NAD + Ethanol ⇌ H+ + NADH + Acetaldehyde in the cytosol. Ethanol:NAD+ oxidoreductase (EC 1.1.1.1), encoded by KMAKEL_11665. KEGG R00754; MetaNetX MNXR95725.
- Phosphate + Propionyl-CoA ⇌ CoA + Propionyl phosphate in the cytosol. propanoyl-CoA:phosphate propanoyltransferase (EC 2.3.1.222), encoded by KMAKEL_00480 or KMAKEL_02430. KEGG R00921; MetaNetX MNXR102416.
- NAD + Glycerol ⇌ H+ + NADH + D-Glyceraldehyde in the cytosol. Glycerol:NAD+ oxidoreductase (EC 1.1.1.1), encoded by KMAKEL_11665 or KMAKEL_16290. KEGG R01036; MetaNetX MNXR95709.
- NAD + Retinol ⇌ H+ + NADH + Retinal in the cytosol. Retinol:NAD+ oxidoreductase (EC 1.1.1.1), encoded by KMAKEL_11665. KEGG R02124; MetaNetX MNXR103439.
- H+ + NADH + Propanal ⇌ NAD + Optal in the cytosol. Propane-1,3-diol:NAD+ 1-oxidoreductase (EC 1.1.1.1), encoded by KMAKEL_02405 or KMAKEL_07150 or KMAKEL_11665 or KMAKEL_13690 or KMAKEL_18440. KEGG R02377; MetaNetX MNXR95727.
- NAD + 2-phenylethanol ⇌ H+ + NADH + alpha-Tolualdehyde in the cytosol. Phenylethylalcohol:NAD+ oxidoreductase (EC 1.1.1.1), encoded by KMAKEL_11665. KEGG R02611; MetaNetX MNXR95722.
- H+ + ATP + Isobutyrate ⇌ ADP + 2-Methylpropionyl phosphate in the cytosol. ATP:branched-chain-fatty-acid 1-phosphotransferase (EC 2.7.2.7, 2.7.2.1, 2.7.2.15, 2.7.2.14), encoded by KMAKEL_00475. KEGG R04002; MetaNetX MNXR108581.
- NAD + Tyrosol ⇌ H+ + NADH + 4-Hydroxyphenylacetaldehyde in the cytosol. 4-Hydroxyphenylethanol:NAD+ oxidoreductase (EC 1.1.1.1), encoded by KMAKEL_11665. KEGG R04304; MetaNetX MNXR108795.
- NAD + 5beta-Cholestane-3alpha,7alpha,26-triol ⇌ H+ + NADH + 3alpha,7alpha-Dihydroxy-5beta-cholestan-26-al in the cytosol. rxn03282 (EC 1.1.1.1), encoded by KMAKEL_11665. KEGG R04805; MetaNetX MNXR109129.
- NAD + 3,4-Dihydroxyphenylethyleneglycol ⇌ H+ + NADH + 3,4-Dihydroxymandelaldehyde in the cytosol. 3,4-Dihydroxyphenylethyleneglycol:NAD+ oxidoreductase (EC 1.1.1.1), encoded by KMAKEL_11665. KEGG R04880; MetaNetX MNXR94833.
- NAD + Isoamyl alcohol ⇌ H+ + NADH + 3-Methylbutanal in the cytosol. 3-Methylbutanol:NAD(P) oxidoreductase (EC 1.1.1.1), encoded by KMAKEL_11665. MetaNetX MNXR95720.
- NAD + 1-Naphthalenemethanol ⇌ H+ + NADH + 1-Naphthaldehyde in the cytosol. 1-hydroxymethylnaphthalene:NAD+ oxidoreductase (EC 1.1.1.1), encoded by KMAKEL_11665. KEGG R06917; MetaNetX MNXR110642.
- NAD + (2-Naphthyl)methanol ⇌ H+ + NADH + 2-Naphthaldehyde in the cytosol. (2-naphthyl)methanol:NAD+ oxidoreductase (EC 1.1.1.1), encoded by KMAKEL_11665. KEGG R06927; MetaNetX MNXR110652.
- H+ + NADH + Chloral hydrate → H2O + NAD + Trichloroethanol in the cytosol. Trichloroethanol:NAD+ oxidoreductase (EC 1.1.1.1), encoded by KMAKEL_11665. KEGG R07105; MetaNetX MNXR110813.
- H+ + NADH + Aldophosphamide ⇌ NAD + Alcophosphamide in the cytosol. alcophosphamide:NAD+ oxidoreductase (EC 1.1.1.1), encoded by KMAKEL_11665. KEGG R08281; MetaNetX MNXR111836.
- NAD + 2-Phenyl-1,3-propanediol monocarbamate ⇌ H+ + NADH + 3-Carbamoyl-2-phenylpropionaldehyde in the cytosol. 2-phenyl-1,3-propanediol monocarbamate:NAD+ oxidoreductase (EC 1.1.1.1), encoded by KMAKEL_11665. KEGG R08306; MetaNetX MNXR111858.
- NAD + 4-Hydroxy-5-phenyltetrahydro-1,3-oxazin-2-one ⇌ H+ + NADH + 5-Phenyl-1,3-oxazinane-2,4-dione in the cytosol. 4-hydroxy-5-phenyltetrahydro-1,3-oxazin-2-one:NAD+ oxidoreductase (EC 1.1.1.1), encoded by KMAKEL_11665. KEGG R08310; MetaNetX MNXR111862.
- NAD + trans-3-Chloro-2-propene-1-ol ⇌ H+ + NADH + 3-Chloroallyl aldehyde in the cytosol. trans-3-Chloro-2-propene-1-ol:NAD+ oxidoreductase (EC 1.1.1.1), encoded by KMAKEL_11665. KEGG R05233; MetaNetX MNXR109409.
- NAD + cis-3-Chloro-2-propene-1-ol ⇌ H+ + NADH + cis-3-Chloroallyl aldehyde in the cytosol. cis-3-Chloro-2-propene-1-ol:NAD+ oxidoreductase (EC 1.1.1.1), encoded by KMAKEL_11665. KEGG R05234; MetaNetX MNXR109410.

Subsystem: (S)-propane-1,2-diol degradation